ec042 (PaulineGHG/aucomana): formaldehyde oxidation VII (THF pathway)
Organism: an organism or community that the file does not name
4 reactions and 2 genes.

reaction | equation | compartment | EC | gene rule | PMID
formyltetrahydrofolate deformylase | an N10-formyltetrahydrofolate + H2O => a tetrahydrofolate + formate + H+ | cytosol | - | EC042_1288 | -
formaldehyde thf binding | formaldehyde + a tetrahydrofolate => a 5,10-methylenetetrahydrofolate + H2O | cytosol | - | - | -
bifunctional protein FolD [includes: methylenetetrahydrofolat dehydrogenase; methenyltetrahydrofolate cyclohydrolase] | a 5,10-methylenetetrahydrofolate + NADP+ <=> a 5,10-methenyltetrahydrofolate + NADPH | cytosol | - | EC042_0572 | -
bifunctional protein FolD [includes: methylenetetrahydrofolat dehydrogenase; methenyltetrahydrofolate cyclohydrolase] | a 5,10-methenyltetrahydrofolate + H2O <=> an N10-formyltetrahydrofolate + H+ | cytosol | - | EC042_0572 | -